One subsystem of Path2Models BMID000000140568, a genome-scale metabolic model of Synechococcus sp. (strain RCC307): 17 reactions and 13 genes.
The model assigns no subsystems; reactions are grouped by the KEGG pathway of their KEGG reaction, so a group may be only a fragment of its pathway. Arrows are two-way because the pipeline did not curate directions.

1. pyruvate:pyruvate acetaldehydetransferase (decarboxylating), EC 2.2.1.6, 4.1.3.18
   H(+) + 2 pyruvate <-> CO(2) + 2-acetyllactate  (intracellular)
   Genes: SynRCC307_0853 or SynRCC307_1692

2. 2,3-Dihydroxy-3-methylbutanoate:NADP+ oxidoreductase (isomerizing), EC 1.1.1.86
   H(+) + 2-acetyllactate + NADPH <-> NADP(+) + 2,3-dihydroxy-3-methylbutanoate  (intracellular)
   Genes: SynRCC307_0594

3. 2,3-Dihydroxy-3-methylbutanoate hydro-lyase, EC 4.2.1.9
   2,3-dihydroxy-3-methylbutanoate <-> H2O + 3-methyl-2-oxobutanoate  (intracellular)
   Genes: SynRCC307_1248

4. L-Valine:2-oxoglutarate aminotransferase, EC 2.6.1.42, 2.6.1.6
   3-methyl-2-oxobutanoate + L-glutamate <-> L-valine zwitterion + 2-oxoglutarate  (intracellular)
   Genes: SynRCC307_1208 or SynRCC307_2295

5. 5,10-Methylenetetrahydrofolate:3-methyl-2-oxobutanoate hydroxymethyltransferase, EC 2.1.2.11
   (6R)-5,10-methylenetetrahydrofolate + H2O + 3-methyl-2-oxobutanoate <-> (6S)-5,6,7,8-tetrahydrofolate + 2-dehydropantoate  (intracellular)
   Genes: SynRCC307_0599

6. L-aspartate 1-carboxy-lyase (beta-alanine-forming), EC 4.1.1.11, 4.1.1.15
   H(+) + L-aspartate(1-) <-> CO(2) + beta-alanine zwitterion  (intracellular)
   Genes: SynRCC307_1544

7. (R)-Pantoate:beta-alanine ligase (AMP-forming), EC 6.3.2.1
   H(+) + diphosphate(3-) + AMP + (R)-pantothenate <-> beta-alanine zwitterion + ATP + (R)-pantoate  (intracellular)
   Genes: SynRCC307_2069

8. Pantothenate amidohydrolase, EC 3.5.1.22
   H2O + (R)-pantothenate <-> beta-alanine zwitterion + (R)-pantoate  (intracellular)
   Genes: SynRCC307_2069

9. N-[(R)-4'-Phosphopantothenoyl]-L-cysteine carboxy-lyase, EC 4.1.1.36
   H(+) + N-[(R)-4-phosphonatopantothenoyl]-L-cysteinate <-> CO(2) + D-pantetheine 4'-phosphate  (intracellular)
   Genes: SynRCC307_2197

10. ATP:pantothenate 4'-phosphotransferase, EC 2.7.1.33, 2.7.1.34
   H(+) + D-pantetheine 4'-phosphate + ADP <-> pantetheine + ATP  (intracellular)
   Genes: SynRCC307_0391

11. ATP:pantetheine-4'-phosphate adenylyltransferase, EC 2.7.7.3
   H(+) + ATP + D-pantetheine 4'-phosphate <-> diphosphate(3-) + 3'-dephospho-CoA(2-)  (intracellular)
   Genes: SynRCC307_1196

12. ATP:dephospho-CoA 3'-phosphotransferase, EC 2.7.1.24
   H(+) + CoA + ADP <-> ATP + 3'-dephospho-CoA(2-)  (intracellular)
   Genes: SynRCC307_2374

13. Dephospho-CoA nucleotidohydrolase, EC 3.6.1.9
   H2O + 3'-dephospho-CoA(2-) <-> 2 H(+) + AMP + D-pantetheine 4'-phosphate  (intracellular)
   Genes: SynRCC307_1196

14. (R)-4'-Phosphopantothenate:L-cysteine ligase, EC 6.3.2.5
   H(+) + diphosphate(3-) + AMP + N-[(R)-4-phosphonatopantothenoyl]-L-cysteinate <-> ATP + (R)-4'-phosphopantothenate + L-cysteine zwitterion  (intracellular)
   Genes: SynRCC307_2197

15. (R)-4'-Phosphopantothenate:L-cysteine ligase, EC 6.3.2.5
   (R)-4'-phosphopantothenate + L-cysteine zwitterion + CTP(3-) <-> H(+) + diphosphate(3-) + CMP + N-[(R)-4-phosphonatopantothenoyl]-L-cysteinate  (intracellular)
   Genes: SynRCC307_2197

16. ATP:pantothenate 4'-phosphotransferase, EC 2.7.1.33
   H(+) + N-[(R)-4-phosphonatopantothenoyl]-L-cysteinate + ADP <-> ATP + N-[(R)-pantothenoyl]-L-cysteinate  (intracellular)
   Genes: SynRCC307_0391

17. ATP:pantothenate 4'-phosphotransferase, EC 2.7.1.33
   H(+) + (R)-4'-phosphopantothenate + ADP <-> ATP + (R)-pantothenate  (intracellular)
   Genes: SynRCC307_0391

Subsystem: Pantothenate and CoA biosynthesis